One subsystem of Carnobacterium_maltaromaticum_S42_bc37__testmultiplegenomes.RAST.fbamodel (TheMEMOLab/SalmonMicrobialGenomeAtlas_SMGA), a genome-scale metabolic model of Carnobacterium maltaromaticum: 3 reactions and 5 genes.
The model file names no subsystems; reactions are grouped by the subsystem or pathway that their identifiers have in BiGG, VMH, KEGG or MetaCyc, so a group may be only a fragment of its pathway.

1. UDP-N-acetylmuramate:L-alanine ligase (ADP-forming), EC 6.3.2.8
   ATP + L-Alanine + UDP-MurNAc -> ADP + Phosphate + H+ + UDP-N-acetylmuramoyl-L-alanine  (cytosol_0)
   Genes: Carnobacterium_maltaromaticum_S42_bc37__testmultiplegenomes.RAST.CDS.1341 or Carnobacterium_maltaromaticum_S42_bc37__testmultiplegenomes.RAST.CDS.1340

2. UDP-N-acetylmuramoyl-L-alanine:D-glutamate ligase(ADP-forming), EC 6.3.2.9
   ATP + D-Glutamate + UDP-N-acetylmuramoyl-L-alanine -> ADP + Phosphate + H+ + UDP-N-acetylmuramoyl-L-alanyl-D-glutamate  (cytosol_0)
   Genes: Carnobacterium_maltaromaticum_S42_bc37__testmultiplegenomes.RAST.CDS.1403 or Carnobacterium_maltaromaticum_S42_bc37__testmultiplegenomes.RAST.CDS.1404

3. glutamate racemase, EC 5.1.1.3
   L-Glutamate <-> D-Glutamate  (cytosol_0)
   Genes: Carnobacterium_maltaromaticum_S42_bc37__testmultiplegenomes.RAST.CDS.2553

Subsystem: D-Glutamine and D-glutamate metabolism